One subsystem of AGORA2 Bradyrhizobium yuanmingense CCBAU 05623, a genome-scale metabolic model of Bradyrhizobium yuanmingense CCBAU 05623, version 2.01: 4 reactions and 4 genes.

1. salicylate,NADH:oxygen oxidoreductase, EC 1.14.13.1
   4-Hydroxymethylsalicylate + 2 H+ + NADH + O2 → 4-Hydroxymethylcatechol + CO2 + H2O + NAD+  (cytosol)
   Genes: IC58_RS36905 or IC58_RS39305 or IC58_RS14840
   MetaNetX MNXR74932

2. salicylate,NADH:oxygen oxidoreductase, EC 1.14.13.1
   2 H+ + m-Cresotic acid + NADH + O2 → 4-Methylcatechol + CO2 + H2O + NAD+  (cytosol)
   Genes: IC58_RS39305 or IC58_RS14840 or IC58_RS36905
   MetaNetX MNXR60327

3. Acetyl-CoA:acetoacetyl-CoA transferase, alpha subunit (EC 2.8.3.8), EC 2.8.3.-
   Naphthyl-2-methyl-succinic acid + Succinyl-CoA ⇌ Naphthyl-2-methyl-succinyl-CoA + Succinate  (cytosol)
   Genes: IC58_RS13200 and unknown gene
   MetaNetX MNXR74912

4. salicylate,NADH:oxygen oxidoreductase, EC 1.14.13.1
   3-Methylsalicylate + 2 H+ + NADH + O2 → 3-Methylcatechol + CO2 + H2O + NAD+  (cytosol)
   Genes: IC58_RS14840 or IC58_RS39305 or IC58_RS36905
   MetaNetX MNXR60320

Genes: IC58_RS36905, IC58_RS39305, IC58_RS14840, IC58_RS13200

Subsystem: Naphthalene degradation